One subsystem of AGORA2 Stenotrophomonas maltophilia RR 10, a genome-scale metabolic model of Stenotrophomonas maltophilia RR 10, version 2.01: 5 reactions and 13 genes.

1. Malonate decarboxylase, EC 4.1.1.89
   Malonate + H+ → Acetate + CO2  (cytosol)
   Genes: unknown genes and STMAL_RS0106070 and (STMAL_RS0106055 or WP_019336980.1) and STMAL_RS0106065 and STMAL_RS0106080 and STMAL_RS0106075

2. oxamate transcarbamoylase, EC 2.1.3.5
   Oxalureate + phosphate → Carbamoyl phosphate + Oxamate  (cytosol)
   Genes: STMAL_RS0104490 or STMAL_RS0102990

3. NADPH protein-disulfide oxidoreductase
   NADP+ + Protein dithiol ⇌ H+ + NADPH + Protein disulfide  (cytosol)
   Genes: STMAL_RS0121685

4. triphosphoribosyl-dephospho-CoA synthase
   ATP + Dephospho-CoA + H+ ⇌ Adenine + 2-(5-triphosphoribosyl)-3-dephospho-CoA  (cytosol)
   Genes: STMAL_RS0116520 or WP_004153184.1

5. Peptide-methionine thioredoxin-disulfide S-oxidoreductase
   H2O + Peptide-L-methionine + Oxidized thioredoxin ⇌ Peptide-L-methionine (R)-S-oxide + Reduced thioredoxin  (cytosol)
   Genes: STMAL_RS0113605 or STMAL_RS0113490

Genes: STMAL_RS0106070, STMAL_RS0106055, WP_019336980.1, STMAL_RS0106065, STMAL_RS0106080, STMAL_RS0106075, STMAL_RS0104490, STMAL_RS0102990, STMAL_RS0121685, STMAL_RS0116520, WP_004153184.1, STMAL_RS0113605, STMAL_RS0113490

Subsystem: Others